Lactobacillus rhamnosus strain BFE5264 (Tjmoutinho/Lactobacillus): Nicotinate and nicotinamide metabolism
Organism: Lacticaseibacillus rhamnosus
10 reactions and 9 genes.
The model file names no subsystems; reactions are grouped by the subsystem or pathway that their identifiers have in BiGG, VMH, KEGG or MetaCyc, so a group may be only a fragment of its pathway.

reaction | equation | compartment | EC | gene rule | PMID
N-Ribosylnicotinamide:orthophosphate ribosyltransferase | Phosphate + N-Ribosylnicotinamide ⇌ H+ + Nicotinamide + Ribose 1-phosphate | cytosol | 2.4.2.1 | 47715_._247_._peg_._2565 | -
Nicotinamide amidohydrolase | H2O + Nicotinamide → NH3 + Niacin | cytosol | 3.5.1.19, 3.5.1.4 | 47715_._247_._peg_._2050 | -
Nicotinate D-ribonucleoside:orthophosphate ribosyltransferase | Phosphate + Nicotinate D-ribonucleoside ⇌ H+ + Niacin + Ribose 1-phosphate | cytosol | 2.4.2.1 | 47715_._247_._peg_._2565 | -
Nicotinate D-ribonucleotide:diphosphate phosphoribosyltransferase | PPi + Nicotinate ribonucleotide ⇌ PRPP + Niacin | cytosol | 2.4.2.11 | 47715_._247_._peg_._1010 or 47715_._247_._peg_._2051 | -
Nicotinate-nucleotide:pyrophosphate phosphoribosyltransferase (carboxylating) | H+ + PRPP + Quinolinate → CO2 + PPi + Nicotinate ribonucleotide | cytosol | 2.4.2.19 | 47715_._247_._peg_._261 | -
ATP:nicotinamide-nucleotide adenylyltransferase | ATP + Nicotinate ribonucleotide ⇌ PPi + Deamido-NAD | cytosol | 2.7.7.1, 2.7.7.18 | 47715_._247_._peg_._885 or 47715_._247_._peg_._885 | -
deamido-NAD+:ammonia ligase (AMP-forming) | ATP + NH3 + Deamido-NAD → NAD + PPi + AMP + 2 H+ | cytosol | 6.3.1.5, 6.3.5.1 | 47715_._247_._peg_._1008 | -
ATP:N-ribosylnicotinamide 5'-phosphotransferase | ATP + N-Ribosylnicotinamide ⇌ ADP + H+ + Nicotinamide ribonucleotide | cytosol | 2.7.1.22 | 47715_._247_._peg_._765 | -
ATP:nicotinamide-nucleotide adenylyltransferase | ATP + Nicotinamide ribonucleotide ⇌ NAD + PPi | cytosol | 2.7.7.1, 2.7.7.18 | 47715_._247_._peg_._885 | -
ATP:NAD+ 2'-phosphotransferase | ATP + NAD ⇌ NADP + ADP + H+ | cytosol | 2.7.1.23 | 47715_._247_._peg_._50 | -

Genes: 47715_._247_._peg_._261, 47715_._247_._peg_._2050, 47715_._247_._peg_._885, 47715_._247_._peg_._2565, 47715_._247_._peg_._1010, 47715_._247_._peg_._2051, 47715_._247_._peg_._765, 47715_._247_._peg_._50, 47715_._247_._peg_._1008